KBase model GCF_000233435.1: Lipopolysaccharide Biosynthesis / Recycling
Organism: Blattabacterium sp. (Mastotermes darwiniensis) str. MADAR
10 reactions.
The model file names no subsystems; reactions are grouped by the subsystem or pathway that their identifiers have in BiGG, VMH, KEGG or MetaCyc, so a group may be only a fragment of its pathway.

reaction | equation | compartment | EC | gene rule | PMID
LPS heptose kinase I (LPS core synthesis) | ATP + heptosyl-heptosyl-kdo2-lipidA → ADP + 4 H+ + phospho-heptosyl-heptosyl-kdo2-lipidA | cytosol | - | - | -
heptosyltransferase III (LPS core synthesis) | ADP-L-glycero-D-manno-heptose + phospho-heptosyl-heptosyl-kdo2-lipidA → ADP + heptosyl-phospho-heptosyl-heptosyl-kdo2-lipidA | cytosol | - | - | -
LPS heptose kinase II (LPS core synthesis) | ATP + heptosyl-phospho-heptosyl-heptosyl-kdo2-lipidA → ADP + H+ + phospho-heptosyl-phospho-heptosyl-heptosyl-kdo2-lipidA | cytosol | - | - | -
3-deoxy-D-manno-octulosonic acid transferase III (LPS core biosynthesis) | CMP-KDO + phospho-heptosyl-phospho-heptosyl-heptosyl-kdo2-lipidA → CMP + H+ + kdo-phospho-heptosyl-phospho-heptosyl-heptosyl-kdo2-lipidA | cytosol | - | - | -
rhamnosyltransferase I (LPS core biosynthesis) | 4 H+ + dTDP-rhamnose + kdo-phospho-heptosyl-phospho-heptosyl-heptosyl-kdo2-lipidA → dTDP + inner core oligosaccharide lipid A | cytosol | - | - | -
glucosyltransferase I (LPS core synthesis) | UDP-glucose + inner core oligosaccharide lipid A → UDP + 4 H+ + glucosyl-inner core oligosaccharide lipid A | cytosol | - | - | -
galactosyltransferase I (LPS core synthesis) | UDP-glucose + glucosyl-inner core oligosaccharide lipid A → UDP + galactosyl-glucosyl-inner core oligosaccharide lipid A | cytosol | - | - | -
glucosyltransferase II (LPS core synthesis) | UDP-glucose + galactosyl-glucosyl-inner core oligosaccharide lipid A → UDP + glucosyl-galactosyl-glucosyl-inner core oligosaccharide lipid A | cytosol | - | - | -
glucosyltransferase III (LPS core synthesis) | UDP-glucose + glucosyl-galactosyl-glucosyl-inner core oligosaccharide lipid A → UDP + glucosyl-glucosyl-galactosyl-glucosyl-inner core oligosaccharide lipid A | cytosol | - | - | -
heptosyltransferase IV (LPS core synthesis) | ADP-L-glycero-D-manno-heptose + glucosyl-glucosyl-galactosyl-glucosyl-inner core oligosaccharide lipid A → ADP + core oligosaccharide lipid A | cytosol | - | - | -